Cardiolipin Biosynthesis CL(18:1(9Z)/22:5(7Z,10Z,13Z,16Z,19Z)/22:5(7Z,10Z,13Z,16Z,19Z)/16:1(9Z)) (SMP0029223, PW030100)

Organism: Homo sapiens
Category: Metabolic

Summary
Cardiolipin (CL) is an important component of the inner mitochondrial membrane where it constitutes about 20% of the total lipid composition. It is essential for the optimal function of numerous enzymes that are involved in mitochondrial energy metabolism. (Wikipedia) Cardiolipin biosynthesis occurs mainly in the mitochondria, but there also exists an alternative synthesis route for CDP-diacylglycerol that takes place in the endoplasmic reticulum. This second route may supplement this pathway. All membrane-localized enzymes are coloured dark green in the image. First, dihydroxyacetone phosphate (or glycerone phosphate) from glycolysis is used by the cytosolic enzyme glycerol-3-phosphate dehydrogenase [NAD(+)] to synthesize sn-glycerol 3-phosphate. Second, the mitochondrial outer membrane enzyme glycerol-3-phosphate acyltransferase esterifies an acyl-group to the sn-1 position of sn-glycerol 3-phosphate to form 1-acyl-sn-glycerol 3-phosphate (lysophosphatidic acid or LPA). Third, the enzyme 1-acyl-sn-glycerol-3-phosphate acyltransferase converts LPA into phosphatidic acid (PA or 1,2-diacyl-sn-glycerol 3-phosphate) by esterifying an acyl-group to the sn-2 position of the glycerol backbone. PA is then transferred to the inner mitochondrial membrane to continue cardiolipin synthesis. Fourth, magnesium-dependent phosphatidate cytidylyltransferase catalyzes the conversion of PA into CDP-diacylglycerol. Fifth, CDP-diacylglycerol--glycerol-3-phosphate 3-phosphatidyltransferase synthesizes phosphatidylglycerophosphate (PGP). Sixth, phosphatidylglycerophosphatase and protein-tyrosine phosphatase dephosphorylates PGP to form phosphatidylglycerol (PG). Last, cardiolipin synthase catalyzes the synthesis of cardiolipin by transferring a phosphatidyl group from a second CDP-diacylglycerol to PG. It requires a divalent metal cation cofactor.

Reactions and transport
1. NADH + Dihydroxyacetone phosphate + Hydrogen Ion => NAD + Glycerol 3-phosphate; catalyst: Glycerol-3-phosphate dehydrogenase [NAD(+)], cytoplasmic (GPD1)
2. Oleoyl-CoA + Glycerol 3-phosphate => Coenzyme A + LPA(18:1(9Z)/0:0); catalyst: Glycerol-3-phosphate acyltransferase 1, mitochondrial (GPAM)
3. Clupanodonoyl-CoA + LPA(18:1(9Z)/0:0) => Coenzyme A + PA(18:1(9Z)/22:5(7Z,10Z,13Z,16Z,19Z)); catalyst: 1-acyl-sn-glycerol-3-phosphate acyltransferase epsilon (AGPAT5)
4. Cytidine triphosphate + PA(18:1(9Z)/22:5(7Z,10Z,13Z,16Z,19Z)) => CDP-DG(18:1(9Z)/22:5(7Z,10Z,13Z,16Z,19Z)) + Pyrophosphate; catalyst: Phosphatidate cytidylyltransferase 2 (CDS2); EC 2.7.7.41
5. CDP-DG(18:1(9Z)/22:5(7Z,10Z,13Z,16Z,19Z)) + Glycerol 3-phosphate => Cytidine monophosphate + PGP(18:1(9Z)/22:5(7Z,10Z,13Z,16Z,19Z)); catalyst: CDP-diacylglycerol--glycerol-3-phosphate 3-phosphatidyltransferase, mitochondrial (PGS1); EC 2.7.8.5
6. Water + PGP(18:1(9Z)/22:5(7Z,10Z,13Z,16Z,19Z)) => PG(18:1(9Z)/22:5(7Z,10Z,13Z,16Z,19Z)) + Phosphate; catalyst: Phosphatidylglycerophosphatase and protein-tyrosine phosphatase 1 (PTPMT1)
7. PG(18:1(9Z)/22:5(7Z,10Z,13Z,16Z,19Z)) + CDP-DG(22:5(7Z,10Z,13Z,16Z,19Z)/16:1(9Z)) => Cytidine monophosphate + CL(18:1(9Z)/22:5(7Z,10Z,13Z,16Z,19Z)/22:5(7Z,10Z,13Z,16Z,19Z)/16:1(9Z)); catalyst: Cardiolipin synthase (CRLS1)

Linked pathways
Glycolysis via Dihydroxyacetone phosphate

Proteins
Phosphatidate cytidylyltransferase 2 (CDS2, O95674); Cardiolipin synthase (CRLS1, Q9UJA2); CDP-diacylglycerol--glycerol-3-phosphate 3-phosphatidyltransferase, mitochondrial (PGS1, Q32NB8); Glycerol-3-phosphate acyltransferase 1, mitochondrial (GPAM, Q9HCL2); Glycerol-3-phosphate dehydrogenase [NAD(+)], cytoplasmic (GPD1, P21695); Phosphatidylglycerophosphatase and protein-tyrosine phosphatase 1 (PTPMT1, Q8WUK0); 1-acyl-sn-glycerol-3-phosphate acyltransferase epsilon (AGPAT5, Q9NUQ2)

Metabolites
CDP-DG(18:1(9Z)/22:5(7Z,10Z,13Z,16Z,19Z)); CDP-DG(22:5(7Z,10Z,13Z,16Z,19Z)/16:1(9Z)); CL(18:1(9Z)/22:5(7Z,10Z,13Z,16Z,19Z)/22:5(7Z,10Z,13Z,16Z,19Z)/16:1(9Z)); Clupanodonoyl-CoA; Coenzyme A; Cytidine monophosphate; Cytidine triphosphate; Dihydroxyacetone phosphate; Glycerol 3-phosphate; Hydrogen Ion; LPA(18:1(9Z)/0:0); NAD; NADH; Oleoyl-CoA; PA(18:1(9Z)/22:5(7Z,10Z,13Z,16Z,19Z)); PG(18:1(9Z)/22:5(7Z,10Z,13Z,16Z,19Z)); PGP(18:1(9Z)/22:5(7Z,10Z,13Z,16Z,19Z)); Phosphate; Pyrophosphate; Water

References
PMID 16678169, PMID 21173190, PMID 22409430, PMID 18238778, PMID 16460752, PMID 24549054, PMID 7772607, PMID 14702039, PMID 17974005